Path2Models BMID000000142449: Glucosinolate biosynthesis
Organism: Staphylococcus aureus subsp. aureus HO 5096 0412
3 reactions and 1 gene.
The model assigns no subsystems; reactions are grouped by the KEGG pathway of their KEGG reaction, so a group may be only a fragment of its pathway. Arrows are two-way because the pipeline did not curate directions.

- 3-methyl-2-oxobutanoate + L-glutamate <=> L-valine zwitterion + 2-oxoglutarate in the intracellular. L-Valine:2-oxoglutarate aminotransferase (EC 2.6.1.42, 2.6.1.6), encoded by SAEMRSA15_04810.
- 2-oxoglutarate + L-isoleucine zwitterion <=> (S)-3-methyl-2-oxovalerate + L-glutamate in the intracellular. L-Isoleucine:2-oxoglutarate aminotransferase (EC 2.6.1.42, 2.6.1.67), encoded by SAEMRSA15_04810.
- 4-methyl-2-oxopentanoate + L-glutamate <=> L-leucine zwitterion + 2-oxoglutarate in the intracellular. L-Leucine:2-oxoglutarate aminotransferase (EC 2.6.1.42, 2.6.1.6, 2.6.1.67), encoded by SAEMRSA15_04810.